GCA_002222615.2 (dienerlab/2026_strain_course): L-lysine biosynthesis II
Organism: an organism or community that the file does not name
7 reactions and 6 genes.

1. ATP:L-aspartate 4-phosphotransferase (rxn00337_c0), EC 2.7.2.4
   ATP + L-Aspartate <-> ADP + 4-Phospho-L-aspartate  (cytosol)
   Genes: CP022412_2_1277 or CP022412_2_2972

2. L-Aspartate-4-semialdehyde:NADP+ oxidoreductase (phosphorylating) (rxn01643_c0), EC 1.2.1.11
   Phosphate + NADP + L-Aspartate4-semialdehyde <-> H+ + NADPH + 4-Phospho-L-aspartate  (cytosol)
   Genes: CP022412_2_1019

3. L-Aspartate-4-semialdehyde hydro-lyase (adding pyruvate and cyclizing) (rxn01644_c0), EC 4.3.3.7
   Pyruvate + L-Aspartate4-semialdehyde -> H+ + H2O + (2S,4S)-4-Hydroxy-2,3,4,5-tetrahydrodipicolinate  (cytosol)
   Genes: CP022412_2_2702

4. 2,3,4,5-Tetrahydrodipicolinate:NAD+ oxidoreductase (rxn02928_c0), EC 1.17.1.8
   H+ + NADH + (2S,4S)-4-Hydroxy-2,3,4,5-tetrahydrodipicolinate -> H2O + NAD + tetrahydrodipicolinate  (cytosol)

5. 2,3,4,5-Tetrahydrodipicolinate:NADP+ oxidoreductase (rxn02929_c0), EC 1.17.1.8
   H+ + NADPH + (2S,4S)-4-Hydroxy-2,3,4,5-tetrahydrodipicolinate -> H2O + NADP + tetrahydrodipicolinate  (cytosol)

6. LL-2,6-Diaminoheptanedioate 2-epimerase (rxn01974_c0), EC 5.1.1.7
   LL-2,6-Diaminopimelate <-> meso-2,6-Diaminopimelate  (cytosol)
   Genes: CP022412_2_2821

7. meso-2,6-diaminoheptanedioate carboxy-lyase (L-lysine-forming) (rxn00313_c0), EC 4.1.1.20
   H+ + meso-2,6-Diaminopimelate -> CO2 + L-Lysine  (cytosol)
   Genes: CP022412_2_2971

Genes: CP022412_2_2971, CP022412_2_1277, CP022412_2_2972, CP022412_2_1019, CP022412_2_2702, CP022412_2_2821